One subsystem of 486.36 (emmamglass/PATHGENN), a genome-scale metabolic model of Neisseria lactamica: 15 reactions and 13 genes.
The model file names no subsystems; reactions are grouped by the subsystem or pathway that their identifiers have in BiGG, VMH, KEGG or MetaCyc, so a group may be only a fragment of its pathway.
The model names genes by KEGG entries, such as age:AA314_08926. These are probably homologs, not this organism's own genes.

reaction | equation | compartment | EC | gene rule | PMID
RXN-6321 | 5-Formyltetrahydrofolate + H+ => 5-10-Methenyltetrahydrofolate + H2O | cytosol | 2.1.2.10 | age:AA314_08926 or nla:NLA_16600 | -
Methenyltetrahydrofolate Cyclohydrolase | H+ + 10-Formyltetrahydrofolate <=> H2O + 5-10-Methenyltetrahydrofolate | cytosol | 3.5.4.9 | nla:NLA_2450 | -
Methylenetetrahydrofolate Dehydrogenase (Nadp+) | NADPH + 5-10-Methenyltetrahydrofolate <=> NADP + 5-10-Methylenetetrahydrofolate | cytosol | 1.5.1.5 | nla:NLA_2450 | -
5-Methyltetrahydrofolate:Nad+ Oxidoreductase | NADH + H+ + 5-10-Methylenetetrahydrofolate <=> NAD + 5-Methyltetrahydrofolate | cytosol | 1.5.1.20 | nmh:NMBH4476_1228 | -
5,10-methylenetetrahydrofolate reductase (FADH)-(NADP) | NADPH + H+ + 5-10-Methylenetetrahydrofolate <=> NADP + 5-Methyltetrahydrofolate | cytosol | 1.5.1.20 | nmh:NMBH4476_1228 | -
N2-Formyl-N1-(5-phospho-D-ribosyl)glycinamide formyltransferase | 2 H+ + Tetrahydrofolate + N-Formyl-GAR <=> H2O + 5-10-Methenyltetrahydrofolate + GAR | cytosol | 2.1.2.2 | nmi:NMO_1377 | -
5-Formyltetrahydrofolate Cyclo-Ligase | ATP + 5-Formyltetrahydrofolate => ADP + Phosphate + 5-10-Methenyltetrahydrofolate | cytosol | 6.3.3.2 | nma:NMA0330 | -
5,6,7,8-Tetrahydrofolate:Nadp+ Oxidoreductase | Folate + 2 NADPH + 2 H+ <=> Tetrahydrofolate + 2 NADP | cytosol | 1.5.1.3 | this:HZT40_08735 or nla:NLA_3660 | -
5,6,7,8-tetrahydrofolate:NADP+ oxidoreductase | NADP + Tetrahydrofolate <=> NADPH + H+ + Dihydrofolate | cytosol | 1.5.1.3 | this:HZT40_08735 or nla:NLA_3660 | -
Dihydrofolate:NAD+ oxidoreductase | NAD + Dihydrofolate <=> NADH + H+ + Folate | cytosol | 1.5.1.3 | this:HZT40_08735 or nla:NLA_3660 | -
5,6,7,8-Tetrahydrofolate:NAD+ oxidoreductase | 2 NAD + Tetrahydrofolate <=> 2 NADH + 2 H+ + Folate | cytosol | 1.5.1.3 | this:HZT40_08735 or nla:NLA_3660 | -
Dihydrofolate:NADP+ oxidoreductase | NADP + Dihydrofolate <=> NADPH + H+ + Folate | cytosol | 1.5.1.3 | this:HZT40_08735 or nla:NLA_3660 | -
5,6,7,8-Tetrahydrofolate:NAD+ oxidoreductase | NADH + H+ + Dihydrofolate <=> NAD + Tetrahydrofolate | cytosol | 1.5.1.3 | this:HZT40_08735 or nla:NLA_3660 | -
10-Formyltetrahydrofolate:L-methionyl-tRNA N-formyltransferase | 10-Formyltetrahydrofolate + L-Methionyl-tRNA <=> N-Formylmethionyl-tRNA + H+ + Tetrahydrofolate | cytosol | 2.1.2.9 | nmi:NMO_1926 or exm:U719_10860 or srb:P148_SR1C001G0826 | -
Formate--Tetrahydrofolate Ligase | ATP + Formate + Tetrahydrofolate <=> ADP + Phosphate + 10-Formyltetrahydrofolate | cytosol | 6.3.4.3 | nms:NMBM01240355_1773 or asac:ATHSA_0965 | -

Genes: this:HZT40_08735, nla:NLA_3660, nmi:NMO_1926, exm:U719_10860, srb:P148_SR1C001G0826, age:AA314_08926, nla:NLA_16600, nms:NMBM01240355_1773, asac:ATHSA_0965, nmh:NMBH4476_1228, nla:NLA_2450, nmi:NMO_1377, nma:NMA0330

Subsystem: One carbon pool by folate